A KEGG organism pathway
Organism: Phalaenopsis equestris (Eukaryotes > Plants > Monocots > Orchid family) (part 3 of 12)
The steps and any description are KEGG's general ones. This genome's genes are matched to them by orthology.

[Reaction sequence 16]
8) Coproporphyrinogen III <=> Protoporphyrinogen IX. Coproporphyrinogen III + Oxygen <=> Protoporphyrinogen IX + 2 CO2 + 2 H2O (R03220, EC 1.3.3.3). Catalysed by coproporphyrinogen III oxidase: 110023556.
9) Protoporphyrinogen IX <=> Protoporphyrin. Protoporphyrinogen IX + 3 Oxygen <=> Protoporphyrin + 3 Hydrogen peroxide (R03222, EC 1.3.3.4). Catalysed by protoporphyrinogen/coproporphyrinogen III oxidase: 110019933, 110024400.
10) Protoporphyrin <=> Heme. Protoporphyrin + Fe2+ <=> Heme + 2 H+ (R00310, EC 4.98.1.1). Catalysed by protoporphyrin/coproporphyrin ferrochelatase: 110018380, 110026113.

[Reaction sequence 17 (genes listed for only part of it)]
1) Chorismate <=> Isochorismate (R01717, EC 5.4.4.2). Catalysed by menaquinone-specific isochorismate synthase: 110033060; isochorismate synthase / 2-succinyl-5-enolpyruvyl-6-hydroxy-3-cyclohexene-1-carboxylate synthase / 2-succinyl-6-hydroxy-2,4-cyclohexadiene-1-carboxylate synthase / o-succinylbenzoate synthase: 110018366.
2) Isochorismate <=> 2-Succinyl-5-enolpyruvyl-6-hydroxy-3-cyclohexene-1-carboxylate. Isochorismate + 2-Oxoglutarate <=> 2-Succinyl-5-enolpyruvyl-6-hydroxy-3-cyclohexene-1-carboxylate + CO2 (R08165, EC 2.2.1.9). Catalysed by isochorismate synthase / 2-succinyl-5-enolpyruvyl-6-hydroxy-3-cyclohexene-1-carboxylate synthase / 2-succinyl-6-hydroxy-2,4-cyclohexadiene-1-carboxylate synthase / o-succinylbenzoate synthase: 110018366.
3) 2-Succinyl-5-enolpyruvyl-6-hydroxy-3-cyclohexene-1-carboxylate <=> (1R,6R)-6-Hydroxy-2-succinylcyclohexa-2,4-diene-1-carboxylate. 2-Succinyl-5-enolpyruvyl-6-hydroxy-3-cyclohexene-1-carboxylate <=> (1R,6R)-6-Hydroxy-2-succinylcyclohexa-2,4-diene-1-carboxylate + Pyruvate (R08166, EC 4.2.99.20). Catalysed by isochorismate synthase / 2-succinyl-5-enolpyruvyl-6-hydroxy-3-cyclohexene-1-carboxylate synthase / 2-succinyl-6-hydroxy-2,4-cyclohexadiene-1-carboxylate synthase / o-succinylbenzoate synthase: 110018366.
4) (1R,6R)-6-Hydroxy-2-succinylcyclohexa-2,4-diene-1-carboxylate <=> 2-Succinylbenzoate. 2-Succinylbenzoate + H2O <=> (1R,6R)-6-Hydroxy-2-succinylcyclohexa-2,4-diene-1-carboxylate (R04031, EC 4.2.1.113). Catalysed by isochorismate synthase / 2-succinyl-5-enolpyruvyl-6-hydroxy-3-cyclohexene-1-carboxylate synthase / 2-succinyl-6-hydroxy-2,4-cyclohexadiene-1-carboxylate synthase / o-succinylbenzoate synthase: 110018366.
5) 2-Succinylbenzoate <=> 2-Succinylbenzoyl-CoA. ATP + 2-Succinylbenzoate + CoA <=> AMP + Diphosphate + 2-Succinylbenzoyl-CoA (R04030, EC 6.2.1.26). Catalysed by o-succinylbenzoate---CoA ligase: 110033612.
6) 2-Succinylbenzoyl-CoA <=> 1,4-Dihydroxy-2-naphthoyl-CoA. 2-Succinylbenzoyl-CoA <=> 1,4-Dihydroxy-2-naphthoyl-CoA + H2O (R07263, EC 4.1.3.36). Catalysed by naphthoate synthase: 110034945, 110036222.
7) 1,4-Dihydroxy-2-naphthoyl-CoA <=> 1,4-Dihydroxy-2-naphthoate. 1,4-Dihydroxy-2-naphthoyl-CoA + H2O <=> 1,4-Dihydroxy-2-naphthoate + CoA (R07262, EC 3.1.2.28). Catalysed by 1,4-dihydroxy-2-naphthoyl-CoA hydrolase: 110024777, 110033794, 110038785.
8) 1,4-Dihydroxy-2-naphthoate <=> 2-Carboxy-1,4-naphthoquinone. Reaction R12254. No gene is listed for this step.
9) 2-Carboxy-1,4-naphthoquinone + Phytyl diphosphate <=> 2-Phytyl-1,4-naphthoquinone. Phytyl diphosphate + 2-Carboxy-1,4-naphthoquinone <=> 2-Phytyl-1,4-naphthoquinone + Diphosphate + CO2 (R12255, EC 2.5.1.130). Catalysed by 2-carboxy-1,4-naphthoquinone phytyltransferase: 110025986.
10) 2-Phytyl-1,4-naphthoquinone <=> Demethylphylloquinol. 2-Phytyl-1,4-naphthoquinone + NADPH + H+ <=> Demethylphylloquinol + NADP+ (R11061, EC 1.6.5.12). Catalysed by demethylphylloquinone reductase: 110035971.
11) Demethylphylloquinol <=> Phylloquinol. Demethylphylloquinol + S-Adenosyl-L-methionine <=> Phylloquinol + S-Adenosyl-L-homocysteine (R04994, EC 2.1.1.329). Catalysed by demethylphylloquinol methyltransferase: 110028315.

[Reaction sequence 18]
1) GTP <=> 2,5-Diamino-6-(5-phospho-D-ribosylamino)pyrimidin-4(3H)-one. GTP + 4 H2O <=> Formate + 2,5-Diamino-6-(5-phospho-D-ribosylamino)pyrimidin-4(3H)-one + 2 Orthophosphate (R00425, EC 3.5.4.25). Catalysed by 3,4-dihydroxy 2-butanone 4-phosphate synthase / GTP cyclohydrolase II: 110018692, 110030761.
2) 2,5-Diamino-6-(5-phospho-D-ribosylamino)pyrimidin-4(3H)-one <=> 5-Amino-6-(5'-phosphoribosylamino)uracil. 2,5-Diamino-6-(5-phospho-D-ribosylamino)pyrimidin-4(3H)-one + H2O <=> 5-Amino-6-(5'-phosphoribosylamino)uracil + Ammonia (R03459, EC 3.5.4.26). Catalysed by diaminohydroxyphosphoribosylaminopyrimidine deaminase / 5-amino-6-(5-phosphoribosylamino)uracil reductase: 110023559, 110037392.
3) 5-Amino-6-(5'-phosphoribosylamino)uracil <=> 5-Amino-6-(5'-phospho-D-ribitylamino)uracil. 5-Amino-6-(5'-phospho-D-ribitylamino)uracil + NADP+ <=> 5-Amino-6-(5'-phosphoribosylamino)uracil + NADPH + H+ (R03458, EC 1.1.1.193). Catalysed by diaminohydroxyphosphoribosylaminopyrimidine deaminase / 5-amino-6-(5-phosphoribosylamino)uracil reductase: 110023559, 110037392.
4) 5-Amino-6-(5'-phospho-D-ribitylamino)uracil <=> 5-Amino-6-(1-D-ribitylamino)uracil. 5-Amino-6-(5'-phospho-D-ribitylamino)uracil + H2O <=> 5-Amino-6-(1-D-ribitylamino)uracil + Orthophosphate (R07280, EC 3.1.3.104). Catalysed by FMN hydrolase / 5-amino-6-(5-phospho-D-ribitylamino)uracil phosphatase: 110030309; 5-amino-6-(5-phospho-D-ribitylamino)uracil phosphatase: 110020887.
5) New starting compound: D-Ribulose 5-phosphate <=> L-3,4-Dihydroxybutan-2-one 4-phosphate. D-Ribulose 5-phosphate <=> L-3,4-Dihydroxybutan-2-one 4-phosphate + Formate (R07281, EC 4.1.99.12). Catalysed by 3,4-dihydroxy 2-butanone 4-phosphate synthase / GTP cyclohydrolase II: 110018692, 110030761.
6) 5-Amino-6-(1-D-ribitylamino)uracil + L-3,4-Dihydroxybutan-2-one 4-phosphate <=> 6,7-Dimethyl-8-(D-ribityl)lumazine. 5-Amino-6-(1-D-ribitylamino)uracil + L-3,4-Dihydroxybutan-2-one 4-phosphate <=> 6,7-Dimethyl-8-(D-ribityl)lumazine + 2 H2O + Orthophosphate (R04457, EC 2.5.1.78). Catalysed by 6,7-dimethyl-8-ribityllumazine synthase: 110017908, 110019512.
7) 6,7-Dimethyl-8-(D-ribityl)lumazine <=> Riboflavin. 2 6,7-Dimethyl-8-(D-ribityl)lumazine <=> Riboflavin + 5-Amino-6-(1-D-ribitylamino)uracil (R00066, EC 2.5.1.9). Catalysed by riboflavin synthase: 110026876.
8) Riboflavin <=> FMN. ATP + Riboflavin <=> ADP + FMN (R00549, EC 2.7.1.26). Catalysed by riboflavin kinase: 110035328; riboflavin kinase / FMN hydrolase: 110039281.
9) FMN <=> FAD. ATP + FMN <=> Diphosphate + FAD (R00161, EC 2.7.7.2). Catalysed by FAD synthetase: 110030731.

[Reaction sequence 19]
1) L-Leucine <=> 4-Methyl-2-oxopentanoate. L-Leucine + 2-Oxoglutarate <=> 4-Methyl-2-oxopentanoate + L-Glutamate (R01090, EC 2.6.1.42). Catalysed by branched-chain amino acid aminotransferase: 110017921, 110017922, 110019046, 110037063.
2) 4-Methyl-2-oxopentanoate + Enzyme N6-(lipoyl)lysine => [Dihydrolipoyllysine-residue (2-methylpropanoyl)transferase] S-(3-methylbutanoyl)dihydrolipoyllysine. 4-Methyl-2-oxopentanoate + Thiamin diphosphate <=> 3-Methyl-1-hydroxybutyl-ThPP + CO2 (R07601, EC 1.2.4.4). Catalysed by 2-oxoisovalerate dehydrogenase E1 component subunit alpha: 110029901; 2-oxoisovalerate dehydrogenase E1 component subunit beta: 110024247. Then: 3-Methyl-1-hydroxybutyl-ThPP + Enzyme N6-(lipoyl)lysine <=> [Dihydrolipoyllysine-residue (2-methylpropanoyl)transferase] S-(3-methylbutanoyl)dihydrolipoyllysine + Thiamin diphosphate (R07602, EC 1.2.4.4). Catalysed by 2-oxoisovalerate dehydrogenase E1 component subunit alpha: 110029901; 2-oxoisovalerate dehydrogenase E1 component subunit beta: 110024247.
3) [Dihydrolipoyllysine-residue (2-methylpropanoyl)transferase] S-(3-methylbutanoyl)dihydrolipoyllysine <=> 3-Methylbutanoyl-CoA + Enzyme N6-(dihydrolipoyl)lysine. 3-Methylbutanoyl-CoA + Enzyme N6-(dihydrolipoyl)lysine <=> CoA + [Dihydrolipoyllysine-residue (2-methylpropanoyl)transferase] S-(3-methylbutanoyl)dihydrolipoyllysine (R04097, EC 2.3.1.168). Catalysed by 2-oxoisovalerate dehydrogenase E2 component (dihydrolipoyl transacylase): 110031004.
4) Enzyme N6-(dihydrolipoyl)lysine <=> Enzyme N6-(lipoyl)lysine. Reaction R07618 (110023460, 110030333, 110034825, 110037608, 110039085), as in step 6 of reaction sequence 7.
5) From the product of step 3: 3-Methylbutanoyl-CoA <=> 3-Methylcrotonyl-CoA. 3-Methylbutanoyl-CoA + FAD <=> 3-Methylcrotonyl-CoA + FADH2 (R04095, EC 1.3.8.4, 1.3.8.7). Catalysed by acyl-CoA dehydrogenase: 110023661; isovaleryl-CoA dehydrogenase: 110023251.
6) 3-Methylcrotonyl-CoA <=> 3-Methylglutaconyl-CoA. ATP + 3-Methylcrotonyl-CoA + HCO3- <=> ADP + Orthophosphate + 3-Methylglutaconyl-CoA (R04138, EC 6.4.1.4). Catalysed by 3-methylcrotonyl-CoA carboxylase alpha subunit: 110024193; 3-methylcrotonyl-CoA carboxylase beta subunit: 110028936.
7) 3-Methylglutaconyl-CoA <=> (S)-3-Hydroxy-3-methylglutaryl-CoA. (S)-3-Hydroxy-3-methylglutaryl-CoA <=> 3-Methylglutaconyl-CoA + H2O (R02085, EC 4.2.1.18). Catalysed by methylglutaconyl-CoA hydratase: 110022739.
8) (S)-3-Hydroxy-3-methylglutaryl-CoA <=> Acetoacetate. (S)-3-Hydroxy-3-methylglutaryl-CoA <=> Acetyl-CoA + Acetoacetate (R01360, EC 4.1.3.4). Catalysed by hydroxymethylglutaryl-CoA lyase: 110023367, 110033516.

[Reaction sequence 20 (genes listed for only part of it)]
1) L-Aspartate <=> 4-Phospho-L-aspartate. ATP + L-Aspartate <=> ADP + 4-Phospho-L-aspartate (R00480, EC 2.7.2.4). Catalysed by aspartate kinase: 110020225, 110024472; bifunctional aspartokinase / homoserine dehydrogenase 1: 110031494.
2) 4-Phospho-L-aspartate <=> L-Aspartate 4-semialdehyde. L-Aspartate 4-semialdehyde + Orthophosphate + NADP+ <=> 4-Phospho-L-aspartate + NADPH + H+ (R02291, EC 1.2.1.11). Catalysed by aspartate-semialdehyde dehydrogenase: 110030190.
3) L-Aspartate 4-semialdehyde <=> L-Homoserine. L-Homoserine + NAD+ <=> L-Aspartate 4-semialdehyde + NADH + H+ (R01773, EC 1.1.1.3). Catalysed by homoserine dehydrogenase: 110036203; bifunctional aspartokinase / homoserine dehydrogenase 1: 110031494. Alternatively: L-Homoserine + NADP+ <=> L-Aspartate 4-semialdehyde + NADPH + H+ (R01775, EC 1.1.1.3). Catalysed by homoserine dehydrogenase: 110036203; bifunctional aspartokinase / homoserine dehydrogenase 1: 110031494.
4) L-Homoserine <=> O-Succinyl-L-homoserine. Reaction R01777. No gene is listed for this step.
5) O-Succinyl-L-homoserine <=> L-Cystathionine. O-Succinyl-L-homoserine + L-Cysteine <=> L-Cystathionine + Succinate (R03260, EC 2.5.1.48). Catalysed by cystathionine gamma-synthase: 110039508.
6) From the product of step 3: L-Homoserine <=> O-Phospho-L-homoserine. ATP + L-Homoserine <=> ADP + O-Phospho-L-homoserine (R01771, EC 2.7.1.39). Catalysed by homoserine kinase: 110024498.
7) O-Phospho-L-homoserine <=> L-Cystathionine. O-Phospho-L-homoserine + L-Cysteine <=> L-Cystathionine + Orthophosphate (R13363, EC 2.5.1.160). Catalysed by plant cystathionine gamma-synthase: 110039508.
8) L-Cystathionine <=> L-Homocysteine. L-Cystathionine + H2O <=> L-Homocysteine + Ammonia + Pyruvate (R01286, EC 4.4.1.13). Catalysed by cysteine-S-conjugate beta-lyase: 110037835.
9) L-Homocysteine <=> L-Methionine. 5-Methyltetrahydropteroyltri-L-glutamate + L-Homocysteine <=> Tetrahydropteroyltri-L-glutamate + L-Methionine (R04405, EC 2.1.1.14). Catalysed by 5-methyltetrahydropteroyltriglutamate--homocysteine methyltransferase: 110023202, 110030698.

[Reaction sequence 21]
1) D-Glyceraldehyde 3-phosphate + Pyruvate <=> 1-Deoxy-D-xylulose 5-phosphate. Pyruvate + D-Glyceraldehyde 3-phosphate <=> 1-Deoxy-D-xylulose 5-phosphate + CO2 (R05636, EC 2.2.1.7). Catalysed by 1-deoxy-D-xylulose-5-phosphate synthase: 110021736, 110023198, 110030681, 110030686, 110036081.
2) 1-Deoxy-D-xylulose 5-phosphate <=> 2-C-Methyl-D-erythritol 4-phosphate. 2-C-Methyl-D-erythritol 4-phosphate + NADP+ <=> 1-Deoxy-D-xylulose 5-phosphate + NADPH + H+ (R05688, EC 1.1.1.267). Catalysed by 1-deoxy-D-xylulose-5-phosphate reductoisomerase: 110019672.
3) 2-C-Methyl-D-erythritol 4-phosphate <=> 4-(Cytidine 5'-diphospho)-2-C-methyl-D-erythritol. 2-C-Methyl-D-erythritol 4-phosphate + CTP <=> 4-(Cytidine 5'-diphospho)-2-C-methyl-D-erythritol + Diphosphate (R05633, EC 2.7.7.60). Catalysed by 2-C-methyl-D-erythritol 4-phosphate cytidylyltransferase: 110025921.
4) 4-(Cytidine 5'-diphospho)-2-C-methyl-D-erythritol <=> 2-Phospho-4-(cytidine 5'-diphospho)-2-C-methyl-D-erythritol. 4-(Cytidine 5'-diphospho)-2-C-methyl-D-erythritol + ATP <=> 2-Phospho-4-(cytidine 5'-diphospho)-2-C-methyl-D-erythritol + ADP (R05634, EC 2.7.1.148). Catalysed by 4-diphosphocytidyl-2-C-methyl-D-erythritol kinase: 110024461.
5) 2-Phospho-4-(cytidine 5'-diphospho)-2-C-methyl-D-erythritol <=> 2-C-Methyl-D-erythritol 2,4-cyclodiphosphate. 2-Phospho-4-(cytidine 5'-diphospho)-2-C-methyl-D-erythritol <=> 2-C-Methyl-D-erythritol 2,4-cyclodiphosphate + CMP (R05637, EC 4.6.1.12). Catalysed by 2-C-methyl-D-erythritol 2,4-cyclodiphosphate synthase: 110034406.
6) 2-C-Methyl-D-erythritol 2,4-cyclodiphosphate <=> 1-Hydroxy-2-methyl-2-butenyl 4-diphosphate. 2-C-Methyl-D-erythritol 2,4-cyclodiphosphate + 2 Reduced ferredoxin <=> 1-Hydroxy-2-methyl-2-butenyl 4-diphosphate + H2O + 2 Oxidized ferredoxin (R08689, EC 1.17.7.1). Catalysed by (E)-4-hydroxy-3-methylbut-2-enyl-diphosphate synthase: 110022467. Alternatively: 1-Hydroxy-2-methyl-2-butenyl 4-diphosphate + H2O + Oxidized flavodoxin <=> 2-C-Methyl-D-erythritol 2,4-cyclodiphosphate + Reduced flavodoxin (R10859, EC 1.17.7.3). Catalysed by (E)-4-hydroxy-3-methylbut-2-enyl-diphosphate synthase: 110022467.
7) 1-Hydroxy-2-methyl-2-butenyl 4-diphosphate <=> Isopentenyl diphosphate. 1-Hydroxy-2-methyl-2-butenyl 4-diphosphate + 2 Reduced ferredoxin + 2 H+ <=> Isopentenyl diphosphate + 2 Oxidized ferredoxin + H2O (R05884, EC 1.17.7.4). Catalysed by 4-hydroxy-3-methylbut-2-en-1-yl diphosphate reductase: 110031973.
8) Isopentenyl diphosphate <=> Dimethylallyl diphosphate (R01123, EC 5.3.3.2). Catalysed by isopentenyl-diphosphate Delta-isomerase: 110023052.

[Reaction sequence 22]
1) L-Aspartate <=> 4-Phospho-L-aspartate. Reaction R00480 (110020225, 110024472, 110031494), as in step 1 of reaction sequence 20.
2) 4-Phospho-L-aspartate <=> L-Aspartate 4-semialdehyde. Reaction R02291 (110030190), as in step 2 of reaction sequence 20.
3) L-Aspartate 4-semialdehyde <=> (2S,4S)-4-Hydroxy-2,3,4,5-tetrahydrodipicolinate. L-Aspartate 4-semialdehyde + Pyruvate <=> (2S,4S)-4-Hydroxy-2,3,4,5-tetrahydrodipicolinate + H2O (R10147, EC 4.3.3.7). Catalysed by 4-hydroxy-tetrahydrodipicolinate synthase: 110029096.
4) (2S,4S)-4-Hydroxy-2,3,4,5-tetrahydrodipicolinate <=> 2,3,4,5-Tetrahydrodipicolinate. 2,3,4,5-Tetrahydrodipicolinate + NAD+ + H2O <=> (2S,4S)-4-Hydroxy-2,3,4,5-tetrahydrodipicolinate + NADH + H+ (R04198, EC 1.17.1.8). Catalysed by 4-hydroxy-tetrahydrodipicolinate reductase: 110020149, 110025241. Alternatively: 2,3,4,5-Tetrahydrodipicolinate + NADP+ + H2O <=> (2S,4S)-4-Hydroxy-2,3,4,5-tetrahydrodipicolinate + NADPH + H+ (R04199, EC 1.17.1.8). Catalysed by 4-hydroxy-tetrahydrodipicolinate reductase: 110020149, 110025241.
5) 2,3,4,5-Tetrahydrodipicolinate <=> LL-2,6-Diaminoheptanedioate. LL-2,6-Diaminoheptanedioate + 2-Oxoglutarate <=> 2,3,4,5-Tetrahydrodipicolinate + L-Glutamate + H2O (R07613, EC 2.6.1.83). Catalysed by LL-diaminopimelate aminotransferase: 110019169, 110028522.
6) LL-2,6-Diaminoheptanedioate <=> meso-2,6-Diaminoheptanedioate (R02735, EC 5.1.1.7). Catalysed by diaminopimelate epimerase: 110024184.
7) meso-2,6-Diaminoheptanedioate <=> L-Lysine. meso-2,6-Diaminoheptanedioate <=> L-Lysine + CO2 (R00451, EC 4.1.1.20). Catalysed by diaminopimelate decarboxylase: 110022732, 110026104.

[Reaction sequence 23]
1) ADP <=> dADP. dADP + Thioredoxin disulfide + H2O <=> Thioredoxin + ADP (R02017, EC 1.17.4.1). Catalysed by ribonucleoside-diphosphate reductase subunit M1: 110026919, 110027962; ribonucleoside-diphosphate reductase subunit M2: 110018822, 110025170.
2) dADP <=> dATP. ATP + dADP <=> ADP + dATP (R01137, EC 2.7.4.6). Catalysed by nucleoside-diphosphate kinase: 110018717, 110018718, 110027089, 110028620, 110030581, 110030802, 110038672, 110038673, 110038674.
3) New starting compound: GDP <=> dGDP. dGDP + Thioredoxin disulfide + H2O <=> GDP + Thioredoxin (R02019, EC 1.17.4.1). Catalysed by ribonucleoside-diphosphate reductase subunit M1: 110026919, 110027962; ribonucleoside-diphosphate reductase subunit M2: 110018822, 110025170.
4) dGDP <=> dGTP. ATP + dGDP <=> ADP + dGTP (R01857, EC 2.7.4.6). Catalysed by nucleoside-diphosphate kinase: 110018717, 110018718, 110027089, 110028620, 110030581, 110030802, 110038672, 110038673, 110038674.
5) New starting compound: CDP <=> dCDP. dCDP + Thioredoxin disulfide + H2O <=> Thioredoxin + CDP (R02024, EC 1.17.4.1). Catalysed by ribonucleoside-diphosphate reductase subunit M1: 110026919, 110027962; ribonucleoside-diphosphate reductase subunit M2: 110018822, 110025170.
6) dCDP <=> dCTP. ATP + dCDP <=> ADP + dCTP (R02326, EC 2.7.4.6). Catalysed by nucleoside-diphosphate kinase: 110018717, 110018718, 110027089, 110028620, 110030581, 110030802, 110038672, 110038673, 110038674.
7) New starting compound: UDP <=> dUDP. dUDP + Thioredoxin disulfide + H2O <=> Thioredoxin + UDP (R02018, EC 1.17.4.1). Catalysed by ribonucleoside-diphosphate reductase subunit M1: 110026919, 110027962; ribonucleoside-diphosphate reductase subunit M2: 110018822, 110025170.
8) dUDP <=> dUTP. ATP + dUDP <=> ADP + dUTP (R02331, EC 2.7.4.6). Catalysed by nucleoside-diphosphate kinase: 110018717, 110018718, 110027089, 110028620, 110030581, 110030802, 110038672, 110038673, 110038674.

[Reaction sequence 24]
1) D-Fructose 6-phosphate <=> D-Mannose 6-phosphate. D-Mannose 6-phosphate <=> D-Fructose 6-phosphate (R00772, EC 5.3.1.8). Catalysed by mannose-6-phosphate isomerase: 110023626.
2) D-Mannose 6-phosphate <=> D-Mannose 1-phosphate (R01818, EC 5.4.2.8). Catalysed by phosphomannomutase: 110025294.
3) D-Mannose 1-phosphate <=> GDP-mannose. GTP + D-Mannose 1-phosphate <=> Diphosphate + GDP-mannose (R00885, EC 2.7.7.13). Catalysed by mannose-1-phosphate guanylyltransferase: 110025122, 110031392, 110033811, 110035363.
4) GDP-mannose <=> GDP-L-galactose (R00889, EC 5.1.3.18). Catalysed by GDP-D-mannose 3', 5'-epimerase: 110024305.
5) GDP-L-galactose <=> beta-L-Galactose 1-phosphate. GDP-L-galactose + D-Mannose 1-phosphate <=> beta-L-Galactose 1-phosphate + GDP-mannose (R07678, EC 2.7.7.69). Catalysed by GDP-L-galactose phosphorylase: 110024019, 110029876, 110035298.
6) beta-L-Galactose 1-phosphate <=> L-Galactose. beta-L-Galactose 1-phosphate + H2O <=> L-Galactose + Orthophosphate (R07674, EC 3.1.3.93). Catalysed by inositol-phosphate phosphatase / L-galactose 1-phosphate phosphatase: 110032631, 110032633; inositol-phosphate phosphatase / L-galactose 1-phosphate phosphatase / histidinol-phosphatase: 110031830.
7) L-Galactose <=> L-Galactono-1,4-lactone. L-Galactose + NAD+ <=> L-Galactono-1,4-lactone + NADH + H+ (R07675, EC 1.1.1.316). Catalysed by L-galactose dehydrogenase: 110018172, 110034538.
8) L-Galactono-1,4-lactone <=> Ascorbate. L-Galactono-1,4-lactone + 2 Ferricytochrome c <=> Ascorbate + 2 Ferrocytochrome c + 2 H+ (R00640, EC 1.3.2.3). Catalysed by L-galactono-1,4-lactone dehydrogenase: 110018206.

[Reaction sequence 25]
1) Geranylgeranyl diphosphate <=> ent-Copalyl diphosphate (R02068, EC 5.5.1.13). Catalysed by ent-copalyl diphosphate synthase: 110024537.
2) ent-Copalyl diphosphate <=> ent-Kaurene. ent-Copalyl diphosphate <=> ent-Kaurene + Diphosphate (R05092, EC 4.2.3.19). Catalysed by ent-kaurene synthase: 110024106, 110030130, 110039138.
3) ent-Kaurene <=> Kaur-16-en-18-ol. ent-Kaurene + [Reduced NADPH---hemoprotein reductase] + Oxygen <=> Kaur-16-en-18-ol + [Oxidized NADPH---hemoprotein reductase] + H2O (R06291, EC 1.14.14.86). Catalysed by ent-kaurene oxidase: 110032443, 110032601.
4) Kaur-16-en-18-ol <=> Kaur-16-en-18-al. Kaur-16-en-18-ol + [Reduced NADPH---hemoprotein reductase] + Oxygen <=> Kaur-16-en-18-al + [Oxidized NADPH---hemoprotein reductase] + 2 H2O (R06292, EC 1.14.14.86). Catalysed by ent-kaurene oxidase: 110032443, 110032601.
5) Kaur-16-en-18-al <=> Kaur-16-en-18-oic acid. Kaur-16-en-18-al + [Reduced NADPH---hemoprotein reductase] + Oxygen <=> Kaur-16-en-18-oic acid + [Oxidized NADPH---hemoprotein reductase] + H2O (R06293, EC 1.14.14.86). Catalysed by ent-kaurene oxidase: 110032443, 110032601.
6) Kaur-16-en-18-oic acid <=> ent-7alpha-Hydroxykaur-16-en-19-oic acid. Kaur-16-en-18-oic acid + [Reduced NADPH---hemoprotein reductase] + Oxygen <=> ent-7alpha-Hydroxykaur-16-en-19-oic acid + [Oxidized NADPH---hemoprotein reductase] + H2O (R06294, EC 1.14.14.107). Catalysed by ent-kaurenoic acid monooxygenase: 110026319.
7) ent-7alpha-Hydroxykaur-16-en-19-oic acid <=> Gibberellin A12 aldehyde. ent-7alpha-Hydroxykaur-16-en-19-oic acid + [Reduced NADPH---hemoprotein reductase] + Oxygen <=> Gibberellin A12 aldehyde + [Oxidized NADPH---hemoprotein reductase] + 2 H2O (R06295, EC 1.14.14.107). Catalysed by ent-kaurenoic acid monooxygenase: 110026319.
8) Gibberellin A12 aldehyde <=> Gibberellin A12. Gibberellin A12 aldehyde + [Reduced NADPH---hemoprotein reductase] + Oxygen <=> Gibberellin A12 + [Oxidized NADPH---hemoprotein reductase] + H2O (R06297, EC 1.14.14.107). Catalysed by ent-kaurenoic acid monooxygenase: 110026319.

[Reaction sequence 26]
1) Gibberellin A12 <=> Gibberellin A15 open lactone. Gibberellin A12 + 2-Oxoglutarate + Oxygen <=> Gibberellin A15 open lactone + Succinate + CO2 (R06322, EC 1.14.11.12). Catalysed by gibberellin-44 dioxygenase: 110019156, 110020917, 110031087, 110032467.
2) Gibberellin A15 open lactone <=> Gibberellin A24. Gibberellin A15 open lactone + 2-Oxoglutarate + Oxygen <=> Gibberellin A24 + Succinate + CO2 + H2O (R06323, EC 1.14.11.12). Catalysed by gibberellin-44 dioxygenase: 110019156, 110020917, 110031087, 110032467.
3) Gibberellin A24 <=> Gibberellin A9. Gibberellin A24 <=> Gibberellin A9 + CO2 (R06326, EC 1.14.11.12). Catalysed by gibberellin-44 dioxygenase: 110019156, 110020917, 110031087, 110032467.
4) Gibberellin A9 <=> Gibberellin A4. Gibberellin A9 + 2-Oxoglutarate + Oxygen <=> Gibberellin A4 + Succinate + CO2 (R06336, EC 1.14.11.15). Catalysed by gibberellin 3beta-dioxygenase: 110023105, 110033743, 110037944.
5) New starting compound: Gibberellin A53 <=> Gibberellin A44 diacid. Gibberellin A53 + 2-Oxoglutarate + Oxygen <=> Gibberellin A44 diacid + Succinate + CO2 (R05097, EC 1.14.11.12). Catalysed by gibberellin-44 dioxygenase: 110019156, 110020917, 110031087, 110032467.
6) Gibberellin A44 diacid <=> Gibberellin A19. Gibberellin A44 diacid + 2-Oxoglutarate + Oxygen <=> Gibberellin A19 + Succinate + CO2 + H2O (R03806, EC 1.14.11.12). Catalysed by gibberellin-44 dioxygenase: 110019156, 110020917, 110031087, 110032467.
7) Gibberellin A19 <=> Gibberellin A20. Gibberellin A19 + 2 2-Oxoglutarate + 2 Oxygen <=> Gibberellin A20 + 3 CO2 + 2 Succinate + H2O (R03807, EC 1.14.11.12). Catalysed by gibberellin-44 dioxygenase: 110019156, 110020917, 110031087, 110032467.
8) Gibberellin A20 <=> Gibberellin A1. Gibberellin A20 + 2-Oxoglutarate + Oxygen <=> Gibberellin A1 + Succinate + CO2 (R03009, EC 1.14.11.15). Catalysed by gibberellin 3beta-dioxygenase: 110023105, 110033743, 110037944.

[Reaction sequence 27]
1) Phosphoenolpyruvate + D-Erythrose 4-phosphate <=> 2-Dehydro-3-deoxy-D-arabino-heptonate 7-phosphate. Phosphoenolpyruvate + D-Erythrose 4-phosphate + H2O <=> 2-Dehydro-3-deoxy-D-arabino-heptonate 7-phosphate + Orthophosphate (R01826, EC 2.5.1.54). Catalysed by 3-deoxy-7-phosphoheptulonate synthase: 110020741, 110030773, 110033556.
2) 2-Dehydro-3-deoxy-D-arabino-heptonate 7-phosphate <=> 3-Dehydroquinate. 2-Dehydro-3-deoxy-D-arabino-heptonate 7-phosphate <=> 3-Dehydroquinate + Orthophosphate (R03083, EC 4.2.3.4). Catalysed by 3-dehydroquinate synthase: 110028146.
3) 3-Dehydroquinate <=> 3-Dehydroshikimate. 3-Dehydroquinate <=> 3-Dehydroshikimate + H2O (R03084, EC 4.2.1.10). Catalysed by 3-dehydroquinate dehydratase / shikimate dehydrogenase: 110030833.
4) 3-Dehydroshikimate <=> Shikimate. Shikimate + NADP+ <=> 3-Dehydroshikimate + NADPH + H+ (R02413, EC 1.1.1.25). Catalysed by 3-dehydroquinate dehydratase / shikimate dehydrogenase: 110030833.
5) Shikimate <=> Shikimate 3-phosphate. ATP + Shikimate <=> ADP + Shikimate 3-phosphate (R02412, EC 2.7.1.71). Catalysed by shikimate kinase: 110030162.
6) Shikimate 3-phosphate <=> 5-O-(1-Carboxyvinyl)-3-phosphoshikimate. Phosphoenolpyruvate + Shikimate 3-phosphate <=> Orthophosphate + 5-O-(1-Carboxyvinyl)-3-phosphoshikimate (R03460, EC 2.5.1.19). Catalysed by 3-phosphoshikimate 1-carboxyvinyltransferase: 110021924.
7) 5-O-(1-Carboxyvinyl)-3-phosphoshikimate <=> Chorismate. 5-O-(1-Carboxyvinyl)-3-phosphoshikimate <=> Chorismate + Orthophosphate (R01714, EC 4.2.3.5). Catalysed by chorismate synthase: 110027721.

[Reaction sequence 28 (genes listed for only part of it)]
1) Campesterol <=> 22alpha-Hydroxy-campesterol. Campesterol + Oxygen + [Reduced NADPH---hemoprotein reductase] <=> 22alpha-Hydroxy-campesterol + [Oxidized NADPH---hemoprotein reductase] + H2O (R07445, EC 1.14.14.178). Catalysed by steroid 22S-hydroxylase: 110019548, 110025965.
2) 22alpha-Hydroxy-campesterol <=> (22S)-22-Hydroxycampest-4-en-3-one. 22alpha-Hydroxy-campesterol + [Reduced NADPH---hemoprotein reductase] + Oxygen <=> (22S)-22-Hydroxycampest-4-en-3-one + [Oxidized NADPH---hemoprotein reductase] + 2 H2O (R07446, EC 1.14.19.79). Catalysed by 3beta,22alpha-dihydroxysteroid 3-dehydrogenase: 110022516, 110034891, 110035737.
3) (22S)-22-Hydroxycampest-4-en-3-one <=> 22alpha-Hydroxy-5alpha-campestan-3-one. (22S)-22-Hydroxycampest-4-en-3-one + NADPH + H+ <=> 22alpha-Hydroxy-5alpha-campestan-3-one + NADP+ (R07447, EC 1.3.1.22). Catalysed by steroid 5-alpha-reductase: 110026618.
4) 22alpha-Hydroxy-5alpha-campestan-3-one <=> 3-Dehydro-6-deoxoteasterone. 22alpha-Hydroxy-5alpha-campestan-3-one + [Reduced NADPH---hemoprotein reductase] + Oxygen <=> 3-Dehydro-6-deoxoteasterone + [Oxidized NADPH---hemoprotein reductase] + H2O (R07791, EC 1.14.14.147). Catalysed by 3-epi-6-deoxocathasterone 23-monooxygenase: 110020222, 110022604.
5) 3-Dehydro-6-deoxoteasterone <=> 6-Deoxotyphasterol. Reaction R07473. No gene is listed for this step.
6) 6-Deoxotyphasterol <=> 6-Deoxocastasterone. 6-Deoxotyphasterol + NADPH + H+ + Oxygen <=> 6-Deoxocastasterone + NADP+ + H2O (R07474, EC 1.14.-.-). Catalysed by typhasterol/6-deoxotyphasterol 2alpha-hydroxylase: 110018390.
7) 6-Deoxocastasterone <=> 6alpha-Hydroxycastasterone. 6-Deoxocastasterone + Oxygen + [Reduced NADPH---hemoprotein reductase] <=> 6alpha-Hydroxycastasterone + H2O + [Oxidized NADPH---hemoprotein reductase] (R07450, EC 1.14.14.179). Catalysed by brassinosteroid 6-oxygenase: 110030284, 110033615, 110034826, 110039402.
8) 6alpha-Hydroxycastasterone <=> Castasterone. 6alpha-Hydroxycastasterone + Oxygen + [Reduced NADPH---hemoprotein reductase] <=> Castasterone + 2 H2O + [Oxidized NADPH---hemoprotein reductase] (R07451, EC 1.14.14.179). Catalysed by brassinosteroid 6-oxygenase: 110030284, 110033615, 110034826, 110039402.

[Reaction sequence 29]
1) Acetyl-CoA <=> Acetoacetyl-CoA. Reaction R00238 (110019223, 110020737, 110036060), as in step 28 of reaction sequence 2.
2) Acetoacetyl-CoA + Acetyl-CoA <=> (S)-3-Hydroxy-3-methylglutaryl-CoA. (S)-3-Hydroxy-3-methylglutaryl-CoA + CoA <=> Acetyl-CoA + H2O + Acetoacetyl-CoA (R01978, EC 2.3.3.10). Catalysed by hydroxymethylglutaryl-CoA synthase: 110029104.
3) (S)-3-Hydroxy-3-methylglutaryl-CoA <=> (R)-Mevalonate. (R)-Mevalonate + CoA + 2 NADP+ <=> (S)-3-Hydroxy-3-methylglutaryl-CoA + 2 NADPH + 2 H+ (R02082, EC 1.1.1.34). Catalysed by hydroxymethylglutaryl-CoA reductase (NADPH): 110021706, 110024026.
4) (R)-Mevalonate <=> (R)-5-Phosphomevalonate. ATP + (R)-Mevalonate <=> ADP + (R)-5-Phosphomevalonate (R02245, EC 2.7.1.36). Catalysed by mevalonate kinase: 110032627.
5) (R)-5-Phosphomevalonate <=> (R)-5-Diphosphomevalonate. ATP + (R)-5-Phosphomevalonate <=> ADP + (R)-5-Diphosphomevalonate (R03245, EC 2.7.4.2). Catalysed by phosphomevalonate kinase: 110026364.
6) (R)-5-Diphosphomevalonate <=> Isopentenyl diphosphate. ATP + (R)-5-Diphosphomevalonate <=> ADP + Orthophosphate + Isopentenyl diphosphate + CO2 (R01121, EC 4.1.1.33). Catalysed by diphosphomevalonate decarboxylase: 110028167.
7) Isopentenyl diphosphate <=> Dimethylallyl diphosphate. Reaction R01123 (110023052), as in step 8 of reaction sequence 21.

[Reaction sequence 30]
1) Chorismate <=> Anthranilate. Chorismate + Ammonia <=> Anthranilate + Pyruvate + H2O (R00985, EC 4.1.3.27). Catalysed by anthranilate synthase component I: 110017846, 110022099, 110031267; anthranilate synthase component II: 110021351, 110027430. Alternatively: Chorismate + L-Glutamine <=> Anthranilate + Pyruvate + L-Glutamate (R00986, EC 4.1.3.27). Catalysed by anthranilate synthase component I: 110017846, 110022099, 110031267; anthranilate synthase component II: 110021351, 110027430.
2) Anthranilate <=> N-(5-Phospho-D-ribosyl)anthranilate. N-(5-Phospho-D-ribosyl)anthranilate + Diphosphate <=> Anthranilate + 5-Phospho-alpha-D-ribose 1-diphosphate (R01073, EC 2.4.2.18). Catalysed by anthranilate phosphoribosyltransferase: 110019203.
3) N-(5-Phospho-D-ribosyl)anthranilate <=> 1-(2-Carboxyphenylamino)-1-deoxy-D-ribulose 5-phosphate (R03509, EC 5.3.1.24). Catalysed by phosphoribosylanthranilate isomerase: 110019867.
4) 1-(2-Carboxyphenylamino)-1-deoxy-D-ribulose 5-phosphate <=> Indoleglycerol phosphate. 1-(2-Carboxyphenylamino)-1-deoxy-D-ribulose 5-phosphate <=> Indoleglycerol phosphate + CO2 + H2O (R03508, EC 4.1.1.48). Catalysed by indole-3-glycerol phosphate synthase: 110029408.
5) Indoleglycerol phosphate <=> L-Tryptophan. L-Serine + Indoleglycerol phosphate <=> L-Tryptophan + D-Glyceraldehyde 3-phosphate + H2O (R02722, EC 4.2.1.20). Catalysed by tryptophan synthase alpha chain: 110023543, 110023544; tryptophan synthase beta chain: 110032153.

[Reaction sequence 31]
1) L-Glutamate <=> N-Acetyl-L-glutamate. Acetyl-CoA + L-Glutamate <=> CoA + N-Acetyl-L-glutamate (R00259, EC 2.3.1.1). Catalysed by glutamate N-acetyltransferase / amino-acid N-acetyltransferase: 110022904; amino-acid N-acetyltransferase: 110018233.

Name of this pathway: Metabolic pathways - Phalaenopsis equestris
KEGG pathway peq01100
